Alcanivorax-pacificus (paromita98/RECONSTRUCTION-OF-GENOME-SCALE-METABOLIC-MODEL): methyl ketone biosynthesis (engineered)
Organism: Isoalcanivorax pacificus
46 reactions and 4 genes.

1. (S)-3-Hydroxybutanoyl-CoA:NAD+ oxidoreductase (rxn01451_c0), EC 1.1.1.35
   NAD + (S)-3-Hydroxybutyryl-CoA <=> H+ + NADH + Acetoacetyl-CoA  (cytosol)
   Genes: NZ_CP004387_1_2463094_2461097 or NZ_CP004387_1_2848754_2850901

2. 3-Hydroxypropionyl-CoA hydro-lyase (rxn02181_c0), EC 4.2.1.17
   3-Hydroxypropanoyl-CoA <=> H2O + Acrylyl-CoA  (cytosol)
   Genes: NZ_CP004387_1_2463094_2461097 or NZ_CP004387_1_2848754_2850901

3. 3-Hydroxyisopentyl-CoA hydro-lyase (rxn02888_c0), EC 4.2.1.17
   3-Hydroxyisovaleryl-CoA <=> H2O + H+ + Dimethylacryloyl-CoA  (cytosol)
   Genes: NZ_CP004387_1_2463094_2461097 or NZ_CP004387_1_2848754_2850901

4. (S)-3-Hydroxydodecanoyl-CoA hydro-lyase (rxn02911_c0), EC 4.2.1.17
   (S)-3-Hydroxydodecanoyl-CoA <=> H2O + (2E)-Dodecenoyl-CoA  (cytosol)
   Genes: NZ_CP004387_1_2463094_2461097 or NZ_CP004387_1_2848754_2850901

5. (2S,3S)-3-Hydroxy-2-methylbutanoyl-CoA hydro-liase (rxn02934_c0), EC 4.2.1.17
   2-methyl-3-hydroxy-butyryl-CoA <=> H2O + Tiglyl-CoA  (cytosol)
   Genes: NZ_CP004387_1_2463094_2461097 or NZ_CP004387_1_2848754_2850901

6. Enoyl-CoA-hydratase-1 (rxn13450_c0), EC 4.2.1.17
   H2O + H+ + Tiglyl-CoA <=> 3-Hydroxy-2-methyl-butyryl-CoA  (cytosol)
   Genes: NZ_CP004387_1_2463094_2461097 or NZ_CP004387_1_2848754_2850901

7. (S)-3-Hydroxyisobutyryl-CoA hydro-lyase (rxn02949_c0), EC 4.2.1.17
   H2O + Methacrylyl-CoA <=> (S)-3-Hydroxyisobutyryl-CoA  (cytosol)
   Genes: NZ_CP004387_1_2463094_2461097 or NZ_CP004387_1_2848754_2850901

8. (S)-3-Hydroxyhexadecanoyl-CoA:NAD+ oxidoreductase (rxn03239_c0), EC 1.1.1.35
   NAD + (S)-3-Hydroxyhexadecanoyl-CoA <=> H+ + NADH + 3-Oxopalmitoyl-CoA  (cytosol)
   Genes: NZ_CP004387_1_2463094_2461097 or NZ_CP004387_1_2848754_2850901

9. (S)-3-Hydroxyhexadecanoyl-CoA hydro-lyase (rxn03240_c0), EC 4.2.1.17
   (S)-3-Hydroxyhexadecanoyl-CoA <=> H2O + (2E)-Hexadecenoyl-CoA  (cytosol)
   Genes: NZ_CP004387_1_2463094_2461097 or NZ_CP004387_1_2848754_2850901

10. (S)-3-Hydroxydodecanoyl-CoA:NAD+ oxidoreductase (rxn03242_c0), EC 1.1.1.35
   NAD + (S)-3-Hydroxydodecanoyl-CoA <=> H+ + NADH + 3-Oxododecanoyl-CoA  (cytosol)
   Genes: NZ_CP004387_1_2463094_2461097 or NZ_CP004387_1_2848754_2850901

11. (S)-Hydroxydecanoyl-CoA:NAD+ oxidoreductase (rxn03244_c0), EC 1.1.1.35
   NAD + (S)-Hydroxydecanoyl-CoA <=> H+ + NADH + 3-Oxodecanoyl-CoA  (cytosol)
   Genes: NZ_CP004387_1_2463094_2461097 or NZ_CP004387_1_2848754_2850901

12. (S)-Hydroxydecanoyl-CoA hydro-lyase (rxn03245_c0), EC 4.2.1.17
   (S)-Hydroxydecanoyl-CoA <=> H2O + (2E)-Decenoyl-CoA  (cytosol)
   Genes: NZ_CP004387_1_2463094_2461097 or NZ_CP004387_1_2848754_2850901

13. (S)-Hydroxyoctanoyl-CoA:NAD+ oxidoreductase (rxn03246_c0), EC 1.1.1.35
   NAD + (S)-Hydroxyoctanoyl-CoA <=> H+ + NADH + 3-Oxooctanoyl-CoA  (cytosol)
   Genes: NZ_CP004387_1_2463094_2461097 or NZ_CP004387_1_2848754_2850901

14. (S)-Hydroxyoctanoyl-CoA hydro-lyase (rxn03247_c0), EC 4.2.1.17
   (S)-Hydroxyoctanoyl-CoA <=> H2O + (2E)-Octenoyl-CoA  (cytosol)
   Genes: NZ_CP004387_1_2463094_2461097 or NZ_CP004387_1_2848754_2850901

15. (S)-Hydroxyhexanoyl-CoA:NAD+ oxidoreductase (rxn03249_c0), EC 1.1.1.35
   NAD + (S)-Hydroxyhexanoyl-CoA <=> H+ + NADH + 3-Oxohexanoyl-CoA  (cytosol)
   Genes: NZ_CP004387_1_2463094_2461097 or NZ_CP004387_1_2848754_2850901

16. (S)-Hydroxyhexanoyl-CoA hydro-lyase (rxn03250_c0), EC 4.2.1.17
   (S)-Hydroxyhexanoyl-CoA <=> H2O + (2E)-Hexenoyl-CoA  (cytosol)
   Genes: NZ_CP004387_1_2463094_2461097 or NZ_CP004387_1_2848754_2850901

17. 3alpha,7alpha,24-trihydroxy-5beta-cholestanoyl-CoA:NAD+ oxidoreductase (rxn03287_c0), EC 1.1.1.35
   NAD + 3alpha,7alpha,24-Trihydroxy-5beta-cholestanoyl-CoA <=> H+ + NADH + 3alpha,7alpha-Dihydroxy-5beta-24-oxocholestanoyl-CoA  (cytosol)
   Genes: NZ_CP004387_1_2463094_2461097 or NZ_CP004387_1_2848754_2850901

18. 3alpha,7alpha,12alpha,24-tetrahydroxy-5beta-cholestanoyl-CoA:NAD+ oxidoreductase (rxn03289_c0), EC 1.1.1.35
   NAD + 3alpha,7alpha,12alpha,24-Tetrahydroxy-5beta-cholestanoyl-CoA <=> H+ + NADH + 3alpha,7alpha,12alpha-Trihydroxy-5beta-24-oxocholestanoyl-CoA  (cytosol)
   Genes: NZ_CP004387_1_2463094_2461097 or NZ_CP004387_1_2848754_2850901

19. 3alpha,7alpha,12alpha,24-tetrahydroxy-5beta-cholestanoyl-CoA:NAD+ oxidoreductase (rxn15495_c0), EC 1.1.1.35
   NAD + (24R,25R)-3alpha,7alpha,12alpha,24-Tetrahydroxy-5beta-cholestan-26- oyl-CoA <=> H+ + NADH + 3alpha,7alpha,12alpha-Trihydroxy-5beta-24-oxocholestanoyl-CoA  (cytosol)
   Genes: NZ_CP004387_1_2463094_2461097 or NZ_CP004387_1_2848754_2850901

20. (3S)-3-Hydroxyacyl-CoA:NAD+ oxidoreductase (rxn03860_c0), EC 1.1.1.35
   NAD + (Hydroxymethylphenyl)succinyl-CoA <=> H+ + NADH + Benzoylsuccinyl-CoA  (cytosol)
   Genes: NZ_CP004387_1_2463094_2461097 or NZ_CP004387_1_2848754_2850901

21. cis-2-Methyl-5-isopropylhexa-2,5-dienoyl-CoA hydro-lyase (rxn04274_c0), EC 4.2.1.17
   H2O + cis-2-Methyl-5-isopropylhexa-2,5-dienoyl-CoA <=> 3-Hydroxy-2,6-dimethyl-5-methylene-heptanoyl-CoA  (cytosol)
   Genes: NZ_CP004387_1_2463094_2461097 or NZ_CP004387_1_2848754_2850901

22. trans-2-Methyl-5-isopropylhexa-2,5-dienoyl-CoA hydro-lyase (rxn04275_c0), EC 4.2.1.17
   H2O + trans-2-Methyl-5-isopropylhexa-2,5-dienoyl-CoA <=> 3-Hydroxy-2,6-dimethyl-5-methylene-heptanoyl-CoA  (cytosol)
   Genes: NZ_CP004387_1_2463094_2461097 or NZ_CP004387_1_2848754_2850901

23. (S)-3-hydroxyacyl-CoA:NAD+ oxidoreductase (rxn04750_c0), EC 1.1.1.35
   H+ + NADH + 3-Oxoadipyl-CoA => NAD + (3S)-3-Hydroxyadipyl-CoA  (cytosol)
   Genes: NZ_CP004387_1_2463094_2461097 or NZ_CP004387_1_2848754_2850901

24. (3S)-3-hydroxyacyl-CoA hydro-lyase (rxn04751_c0), EC 4.2.1.17
   H2O + 5-Carboxy-2-pentenoyl-CoA <=> H+ + (3S)-3-Hydroxyadipyl-CoA  (cytosol)
   Genes: NZ_CP004387_1_2463094_2461097 or NZ_CP004387_1_2848754_2850901

25. (3S)-3-Hydroxyacyl-CoA:NAD+ oxidoreductase (rxn06037_c0), EC 1.1.1.35
   NAD + (S)-3-Hydroxyacyl-CoA <=> H+ + NADH + 3-Oxoacyl-CoA  (cytosol)
   Genes: NZ_CP004387_1_2463094_2461097 or NZ_CP004387_1_2848754_2850901

26. (3S)-3-Hydroxyacyl-CoA hydro-lyase (rxn06216_c0), EC 4.2.1.17
   (S)-3-Hydroxyacyl-CoA <=> H2O + trans-2-Enoyl-CoA  (cytosol)
   Genes: NZ_CP004387_1_2463094_2461097 or NZ_CP004387_1_2848754_2850901

27. (3R)-3-Hydroxyacyl-CoA hydro-lyase (rxn06347_c0), EC 4.2.1.17
   (R)-3-Hydroxyacyl-CoA <=> H2O + cis-2,3-Dehydroacyl-CoA  (cytosol)
   Genes: NZ_CP004387_1_2463094_2461097 or NZ_CP004387_1_2848754_2850901

28. (S)-3-Hydroxytetradecanoyl-CoA:NAD+ oxidoreductase (rxn06777_c0), EC 1.1.1.35
   H+ + NADH + 3-Oxotetradecanoyl-CoA => NAD + (S)-3-Hydroxytetradecanoyl-CoA  (cytosol)
   Genes: NZ_CP004387_1_2463094_2461097 or NZ_CP004387_1_2848754_2850901

29. (S)-3-Hydroxytetradecanoyl-CoA hydro-lyase (rxn03241_c0), EC 4.2.1.17
   (S)-3-Hydroxytetradecanoyl-CoA <=> H2O + (2E)-Tetradecenoyl-CoA  (cytosol)
   Genes: NZ_CP004387_1_2463094_2461097 or NZ_CP004387_1_2848754_2850901

30. rxn07679 (rxn07679_c0), EC 4.2.1.17
   3-Hydroxy-OPC8-CoA <=> H2O + trans-2-Enoyl-OPC8-CoA  (cytosol)
   Genes: NZ_CP004387_1_2463094_2461097 or NZ_CP004387_1_2848754_2850901

31. rxn07680 (rxn07680_c0), EC 1.1.1.35
   NAD + 3-Hydroxy-OPC8-CoA <=> H+ + NADH + 3-Oxo-OPC8-CoA  (cytosol)
   Genes: NZ_CP004387_1_2463094_2461097 or NZ_CP004387_1_2848754_2850901

32. rxn07683 (rxn07683_c0), EC 4.2.1.17
   3-Hydroxy-OPC6-CoA <=> H2O + trans-2-Enoyl-OPC6-CoA  (cytosol)
   Genes: NZ_CP004387_1_2463094_2461097 or NZ_CP004387_1_2848754_2850901

33. rxn07684 (rxn07684_c0), EC 1.1.1.35
   NAD + 3-Hydroxy-OPC6-CoA <=> H+ + NADH + 3-Oxo-OPC6-CoA  (cytosol)
   Genes: NZ_CP004387_1_2463094_2461097 or NZ_CP004387_1_2848754_2850901

34. rxn07687 (rxn07687_c0), EC 4.2.1.17
   3-Hydroxy-OPC4-CoA <=> H2O + trans-2-Enoyl-OPC4-CoA  (cytosol)
   Genes: NZ_CP004387_1_2463094_2461097 or NZ_CP004387_1_2848754_2850901

35. rxn07688 (rxn07688_c0), EC 1.1.1.35
   NAD + 3-Hydroxy-OPC4-CoA <=> H+ + NADH + 3-Oxo-OPC4-CoA  (cytosol)
   Genes: NZ_CP004387_1_2463094_2461097 or NZ_CP004387_1_2848754_2850901

36. 3-hydroxy-5-methylhex-4-enoyl-CoA hydro-lyase (rxn07882_c0), EC 4.2.1.17
   H2O + (2E)-5-Methylhexa-2,4-dienoyl-CoA <=> 3-Hydroxy-5-methylhex-4-enoyl-CoA  (cytosol)
   Genes: NZ_CP004387_1_2463094_2461097 or NZ_CP004387_1_2848754_2850901

37. 3-hydroxy-5-methylhex-4-enoyl-CoA:NAD+ oxidoreductase (rxn07883_c0), EC 1.1.1.35
   NAD + 3-Hydroxy-5-methylhex-4-enoyl-CoA <=> H+ + NADH + 5-Methyl-3-oxo-4-hexenoyl-CoA  (cytosol)
   Genes: NZ_CP004387_1_2463094_2461097 or NZ_CP004387_1_2848754_2850901

38. 3-hydroxyacyl-CoA dehydratase (3-hydroxyoctadecanoyl-CoA) (rxn08413_c0), EC 4.2.1.17
   (S)-3-Hydroxyoctadecanoyl-CoA <=> H2O + (2E)-Octadecenoyl-CoA  (cytosol)
   Genes: NZ_CP004387_1_2463094_2461097 or NZ_CP004387_1_2848754_2850901

39. 3-hydroxyacyl-CoA dehydrogenase (3-oxooctadecanoyl-CoA) (rxn08700_c0), EC 1.1.1.35
   NAD + (S)-3-Hydroxyoctadecanoyl-CoA => H+ + NADH + 3-Oxostearoyl-CoA  (cytosol)
   Genes: NZ_CP004387_1_2463094_2461097 or NZ_CP004387_1_2848754_2850901

40. acyl-CoA oxidase (octadecanoyl-CoA), peroxisomal (rxn09475_c0), EC 1.3.3.6
   H+ + O2 + strcoa => H2O2 + (2E)-Octadecenoyl-CoA  (cytosol)
   Genes: NZ_CP004387_1_1620354_1621511

41. acyl-CoA oxidase (hexadecanoyl-CoA), peroxisomal (rxn09476_c0), EC 1.3.3.6
   O2 + Palmitoyl-CoA => H2O2 + (2E)-Hexadecenoyl-CoA  (cytosol)
   Genes: NZ_CP004387_1_1620354_1621511

42. acyl-CoA oxidase (rxn09477_c0), EC 1.3.3.6
   O2 + Myristoyl-CoA => H2O2 + (2E)-Tetradecenoyl-CoA  (cytosol)
   Genes: NZ_CP004387_1_1620354_1621511

43. acyl-CoA oxidase (dodecanoyl-CoA), peroxisomal (rxn09478_c0), EC 1.3.3.6
   O2 + Lauroyl-CoA => H2O2 + (2E)-Dodecenoyl-CoA  (cytosol)
   Genes: NZ_CP004387_1_1620354_1621511

44. acyl-CoA oxidase (decanoyl-CoA), peroxisomal (rxn09479_c0), EC 1.3.3.6
   O2 + Decanoyl-CoA => H2O2 + (2E)-Decenoyl-CoA  (cytosol)
   Genes: NZ_CP004387_1_1620354_1621511

45. Enoyl-CoA hydratase (rxn11152_c0), EC 4.2.1.17
   H2O + H+ + Methacrylyl-CoA <=> 3-Hydroxyisobutyryl-CoA  (cytosol)
   Genes: NZ_CP004387_1_2463094_2461097 or NZ_CP004387_1_2848754_2850901

46. 3-Hydroxy-2-methylpropanoate:NAD+ oxidoreductase (rxn15510_c0), EC 1.1.1.35
   NAD + (2R)-3-hydroxy-2-methylpropanoate <=> H+ + NADH + (2S)-2-methyl-3-oxopropanoate  (cytosol)
   Genes: NZ_CP004387_1_2463094_2461097 or NZ_CP004387_1_2848754_2850901 or NZ_CP004387_1_2837937_2837059

Genes: NZ_CP004387_1_2463094_2461097, NZ_CP004387_1_2848754_2850901, NZ_CP004387_1_1620354_1621511, NZ_CP004387_1_2837937_2837059